One subsystem of Gut microbiome atlas model msp_0171, a genome-scale metabolic model of Blautia hansenii (metagenomic species pangenome msp_0171): 9 reactions.
The model file names no subsystems; reactions are grouped by the subsystem or pathway that their identifiers have in BiGG, VMH, KEGG or MetaCyc, so a group may be only a fragment of its pathway.

reaction | equation | compartment | EC | gene rule | PMID
4-Hydroxy-2-oxoglutarate glyoxylate-lyase | 4-Hydroxy-2-oxoglutarate => Pyruvate + Glyoxalate | cytosol | 4.1.3.16, 4.1.1.3, 4.1.2.14 | - | -
Glycolate:NAD+ oxidoreductase | NADH + Glyoxalate + H+ => NAD + Glycolate | cytosol | 1.1.1.26, 1.1.1.29 | - | -
(S)-2-Hydroxy-acid:oxygen 2-oxidoreductase | O2 + Glycolate => H2O2 + Glyoxalate | cytosol | 1.1.3.15 | - | -
Formate:NAD+ oxidoreductase | NAD + Formate => NADH + CO2 | cytosol | 1.2.1.2 | - | -
glycine synthase | NAD + Glycine + Tetrahydrofolate <=> NADH + CO2 + NH3 + 5-10-Methylenetetrahydrofolate | cytosol | 2.1.2.10 | - | -
2-Phosphoglycolate phosphohydrolase | H2O + 2-Phosphoglycolate => Phosphate + H+ + Glycolate | cytosol | 3.1.3.18 | - | -
Glycol:NAD+ oxidoreductase | NAD + 1,2-Ethanediol <=> NADH + H+ + Glycolaldehyde | cytosol | 1.1.1.77 | - | -
glycolaldehyde:NAD+ oxidoreductase | H2O + NAD + Glycolaldehyde => NADH + 2 H+ + Glycolate | cytosol | 1.2.1.21 | - | -
L-Glutamate:ferredoxin oxidoreductase (transaminating) | 2-Oxoglutarate + L-Glutamine + 2 H+ + 2 Reducedferredoxin => 2 L-Glutamate + 2 Oxidizedferredoxin | cytosol | 1.4.7.1 | - | -

Subsystem: Glyoxylate and dicarboxylate metabolism